1496.5622.PATRIC.KEGGprot.bhi (csbl/cdifficile_diet_interactions): Fatty acid biosynthesis
Organism: an organism or community that the file does not name
22 reactions and 16 genes.
The model file names no subsystems; reactions are grouped by the subsystem or pathway that their identifiers have in BiGG, VMH, KEGG or MetaCyc, so a group may be only a fragment of its pathway.
Gene identifiers with a prefix, such as bhy:BHWA1_00910, appear to be sequence matches in KEGG and can belong to other species.

1. 3-Oxo-Dodecanoyl-[Acyl-Carrier Protein] Reductase (rxn38489_c), EC 1.1.1.100, 2.3.1.85, 2.3.1.86
   NADP + D-3-Hydroxydodecanoyl-[acp] ⇌ NADPH + 3-oxododecanoyl-acp  (cytosol)
   Genes: bhy:BHWA1_00910 or dwd:DSCW_59060 or dwd:DSCW_59070 or cdc:CD196_2416 or cdf:CD630_11820

2. 3-oxo-dodecanoyl-[acyl-carrier protein] synthase (rxn38487_c), EC 2.3.1.179, 2.3.1.180, 2.3.1.41
   Decanoyl-ACP + Malonyl-acyl-carrierprotein- ⇌ CO2 + 3-oxododecanoyl-acp + ACP  (cytosol)
   Genes: cdf:CD630_11840

3. 3-oxo-hexanoyl-[acyl-carrier protein] synthase (rxn38482_c), EC 2.3.1.179, 2.3.1.180, 2.3.1.41
   Butyryl-ACP + Malonyl-acyl-carrierprotein- ⇌ ACP + CO2 + 3-Oxohexanoyl-[acp]  (cytosol)
   Genes: cdf:CD630_11840

4. 3-Hydroxyhexanoyl-[Acyl-Carrier Protein] Reductase (rxn38484_c), EC 1.1.1.100, 2.3.1.85, 2.3.1.86
   D-3-Hydroxyhexanoyl-[acp] + NADP ⇌ 3-Oxohexanoyl-[acp] + NADPH  (cytosol)
   Genes: bhy:BHWA1_00910 or dwd:DSCW_59060 or dwd:DSCW_59070 or cdc:CD196_2416 or cdf:CD630_11820

5. 3-oxo-decanoyl-[acyl-carrier protein] synthase (rxn38486_c), EC 2.3.1.179, 2.3.1.180, 2.3.1.41
   Octanoyl-ACP + Malonyl-acyl-carrierprotein- ⇌ 3-oxodecanoyl-acp + CO2 + ACP  (cytosol)
   Genes: cdf:CD630_11840

6. Beta-Ketoacyl-Acp Synthetase (rxn38490_c), EC 2.3.1.179, 2.3.1.180, 2.3.1.41
   Dodecanoyl-ACP + Malonyl-acyl-carrierprotein- ⇌ CO2 + 3-oxotetradecanoyl-acp + ACP  (cytosol)
   Genes: cdf:CD630_11840

7. 3-Oxo-Meristoyl-[Acyl-Carrier Protein] Reductase (rxn38492_c), EC 1.1.1.100, 2.3.1.85, 2.3.1.86
   HMA + NADP ⇌ 3-oxotetradecanoyl-acp + NADPH  (cytosol)
   Genes: bhy:BHWA1_00910 or dwd:DSCW_59060 or dwd:DSCW_59070 or cdc:CD196_2416 or cdf:CD630_11820

8. 3-oxo-octanoyl-[acyl-carrier protein] synthase (rxn38485_c), EC 2.3.1.179, 2.3.1.180, 2.3.1.41
   Hexanoyl-ACP + H+ + Malonyl-acyl-carrierprotein- ⇌ 3-oxooctanoyl-acp + CO2 + ACP  (cytosol)
   Genes: cdf:CD630_11840

9. Acetoacetyl-[Acyl-Carrier Protein] Synthase (rxn37965_c), EC 2.3.1.179, 2.3.1.180, 2.3.1.41
   Acetyl-ACP + Malonyl-acyl-carrierprotein- ⇌ Acetoacetyl-ACP + CO2 + ACP  (cytosol)
   Genes: cdf:CD630_11840

10. 3-Oxoacyl-[Acyl-Carrier-Protein] Synthase Homolog (rxn30096_c), EC 2.3.1.-, 2.3.1.179, 2.3.1.41
   hexadecanoyl-acp + H+ + Malonyl-acyl-carrierprotein- ⇌ 3-Oxostearoyl-[acp] + CO2 + ACP  (cytosol)
   Genes: cdf:CD630_11840

11. ACCOACr (rxn38011_c), EC 6.4.1.2
   H2CO3 + ATP + Acetyl-CoA → Malonyl-CoA + ADP + Phosphate + H+  (cytosol)
   Genes: cdf:CD630_19370 or cdf:CD630_19380 or cdf:CD630_19360 or cdf:CD630_19390

12. Acyl-Coenzyme A Ligase (rxn37337_c), EC 6.2.1.3
   Palmitate + ATP + CoA → Palmitoyl-CoA + PPi + AMP + H+  (cytosol)
   Genes: ipo:Ilyop_2170 or csr:Cspa_c50310 or cdy:F3K33_18190 or bgm:CAL15_20670

13. Fatty-Acid Synthase (rxn31323_c), EC 2.3.1.85, 2.3.1.86, 4.2.1.58
   (R)-3-Hydroxyoctanoyl-[acyl-carrier protein] ⇌ (2E)-Octenoyl-[acp] + H2O  (cytosol)
   Genes: cdf:CD630_01280

14. Trans Oct-2-Enoyl-[Acp] Reductase (rxn25746_c), EC 1.3.1.9, 2.3.1.86
   NAD + Octanoyl-ACP ⇌ NADH + H+ + (2E)-Octenoyl-[acp]  (cytosol)
   Genes: cdf:CD630_11800

15. Fatty-Acid Synthase (rxn31322_c), EC 2.3.1.85, 2.3.1.86, 4.2.1.58
   D-3-Hydroxyhexanoyl-[acp] ⇌ (2E)-Hexenoyl-[acp] + H2O  (cytosol)
   Genes: cdf:CD630_01280

16. Trans Hex-2-Enoyl-[Acp]-Reductase (rxn25745_c), EC 1.3.1.9, 2.3.1.86
   NAD + Hexanoyl-ACP ⇌ NADH + H+ + (2E)-Hexenoyl-[acp]  (cytosol)
   Genes: cdf:CD630_11800

17. Fatty-Acid Synthase (rxn31324_c), EC 2.3.1.85, 2.3.1.86, 4.2.1.58
   (R)-3-Hydroxydecanoyl-[acyl-carrier protein] ⇌ (2E)-Decenoyl-[acp] + H2O + H+  (cytosol)
   Genes: cdf:CD630_01280

18. Crotonoyl-[Acyl-Carrier-Protein] Hydratase (rxn31321_c), EC 4.2.1.58
   (R)-3-Hydroxybutanoyl-[acyl-carrier protein] ⇌ But-2-enoyl-[acyl-carrier protein] + H2O  (cytosol)
   Genes: cdf:CD630_01280

19. Fatty-Acid Synthase (rxn31325_c), EC 2.3.1.85, 2.3.1.86, 4.2.1.58
   D-3-Hydroxydodecanoyl-[acp] ⇌ (2E)-Dodecenoyl-[acp] + H2O  (cytosol)
   Genes: cdf:CD630_01280

20. Trans Dodec-2-Enoyl-[Acp] Reductase (rxn25749_c), EC 1.3.1.9, 2.3.1.86
   NAD + Dodecanoyl-ACP ⇌ NADH + 2 H+ + (2E)-Dodecenoyl-[acp]  (cytosol)
   Genes: cdf:CD630_11800

21. Fatty-Acid Synthase (rxn31326_c), EC 2.3.1.85, 2.3.1.86, 4.2.1.59
   HMA ⇌ (2E)-Tetradecenoyl-[acp] + H2O  (cytosol)
   Genes: cdf:CD630_01280

22. Fatty-Acid Synthase (rxn31327_c), EC 2.3.1.85, 2.3.1.86, 4.2.1.61
   R-3-hydroxypalmitoyl-acyl-carrierprotein- + 2 H+ ⇌ (2E)-Hexadecenoyl-[acp] + H2O  (cytosol)
   Genes: cdf:CD630_01280

Genes: bhy:BHWA1_00910, dwd:DSCW_59060, dwd:DSCW_59070, cdc:CD196_2416, cdf:CD630_11820, cdf:CD630_19370, cdf:CD630_19380, cdf:CD630_19360, cdf:CD630_19390, ipo:Ilyop_2170, csr:Cspa_c50310, cdy:F3K33_18190, bgm:CAL15_20670, cdf:CD630_01280, cdf:CD630_11840, cdf:CD630_11800